One subsystem of 887712.6 (emmamglass/PATHGENN), a genome-scale metabolic model of Chlamydia trachomatis L2c: 3 reactions and 3 genes.
The model file names no subsystems; reactions are grouped by the subsystem or pathway that their identifiers have in BiGG, VMH, KEGG or MetaCyc, so a group may be only a fragment of its pathway.
The model names genes by KEGG entries, such as ctr:CT_499. These are probably homologs, not this organism's own genes.

1. ATP:lipoate adenylyltransferase, EC 2.7.7.63
   (R)-Lipoic acid + ATP => PPi + Lipoyl-AMP  (cytosol)
   Genes: ctr:CT_499 or ctrp:L11322_00291

2. rxn07585, EC 2.7.7.63
   Lipoyl-AMP + Apoprotein <=> AMP + 2 H+ + Protein N6-(lipoyl)lysine  (cytosol)
   Genes: ctr:CT_499 or ctrp:L11322_00291

3. octanoyl-[acp]:protein N6-octanoyltransferase, EC 2.3.1.181
   Apoprotein + Octanoyl-ACP <=> Protein N6-(octanoyl)lysine + H+ + ACP  (cytosol)
   Genes: pcre:NCTC12858_00622

Subsystem: Lipoic acid metabolism